Bile acid metabolism in an organism or community that the file does not name
Subsystem of Model Exported from COBRA Toolbox (turnbaughlab/2022_Elenta_metabolicReconstructions), a genome-scale metabolic model of an organism or community that the file does not name. It holds 11 reactions and 7 genes.

- H2O + taurochenodeoxycholate <-> chenodeoxycholate + H+ + Taurine in the cytoplasm. chenodeoxycholoyltaurine amidohydrolase, encoded by Eggerthella_lenta_ATCC25559.CDS.1731_CDS or Eggerthella_lenta_ATCC25559.CDS.1731.
- glycochenodeoxycholate + H2O <-> chenodeoxycholate + Glycine + H+ in the cytoplasm. Glycochenodeoxycholate amidohydrolase, encoded by Eggerthella_lenta_ATCC25559.CDS.1731_CDS or Eggerthella_lenta_ATCC25559.CDS.1731.
- Glycodeoxycholate + H2O <-> deoxycholic acid + Glycine in the cytoplasm. Glycodeoxycholate amidohydrolase, encoded by Eggerthella_lenta_ATCC25559.CDS.1731_CDS or Eggerthella_lenta_ATCC25559.CDS.1731.
- H2O + Taurocholate <-> Cholate + H+ + Taurine in the cytoplasm. Taurocholate amidohydrolase, encoded by Eggerthella_lenta_ATCC25559.CDS.1731 or Eggerthella_lenta_ATCC25559.CDS.1731_CDS.
- Glycocholate + H2O -> Cholate + Glycine + H+ in the cytoplasm. Bile acid hydrolase (glycocholate), encoded by Eggerthella_lenta_ATCC25559.CDS.1731 or Eggerthella_lenta_ATCC25559.CDS.1731_CDS.
- H2O + Taurodeoxycholic acid -> deoxycholic acid + Taurine in the extracellular. Taurodeoxycholate hydrolysis by bile salt hydrolase (EC 3.5.1.24), encoded by Eggerthella_lenta_ATCC25559.CDS.1731_CDS or Eggerthella_lenta_ATCC25559.CDS.1731.
- NAD+ [cytoplasm] + Cholate c [extracellular] <-> H+ [cytoplasm] + NADH [cytoplasm] + 12-Dehydrocholic acid; 12-Oxodeoxycholic acid; 12oxo-3alpha,7alpha-Dihydroxy-5beta-cholan-24-oic acid [extracellular]. 12-alpha hydroxysteroid dehydrogenase, NAD+ dependent, cholate specific, encoded by 479437.5.2578.peg.
- NAD+ [cytoplasm] + Cholate c [extracellular] <-> H+ [cytoplasm] + NADH [cytoplasm] + 3-Dehydrocholic acid; 3oxo-7alpha,12alpha-Dihydroxy-5beta-cholan-24-oic acid [extracellular]. 3-alpha hydroxysteroid dehydrogenase, NAD+ dependent, cholate specific, encoded by 479437.5.1370.peg or 479437.5.726.peg.
- NAD+ [cytoplasm] + Isochenodeoxycholic acid; 3beta,7alpha,12alpha-Trihydroxy-5beta-cholanic acid [extracellular] <-> H+ [cytoplasm] + NADH [cytoplasm] + 3-Dehydrocholic acid; 3oxo-7alpha,12alpha-Dihydroxy-5beta-cholan-24-oic acid [extracellular]. 3-beta hydroxysteroid dehydrogenase, NAD+ dependent, isocholate specific, encoded by 479437.5.1755.peg or 479437.5.208.peg.
- NAD+ [cytoplasm] + Chenodeoxycholate [extracellular] <-> H+ [cytoplasm] + NADH [cytoplasm] + 3-Dehydrochenodeoxychollyc acid; 7oxo-3alpha-hydroxy-5beta-cholan-24-oic acid [extracellular]. 3-alpha hydroxysteroid dehydrogenase, NAD+ dependent, chenodeoxycholate specific, encoded by 479437.5.1370.peg or 479437.5.726.peg.
- NAD+ [cytoplasm] + Isochenodeoxycholic acid; 3beta,7alpha-Dihydroxy-5beta-cholanic acid [extracellular] <-> H+ [cytoplasm] + NADH [cytoplasm] + 3-Dehydrochenodeoxychollyc acid; 7oxo-3alpha-hydroxy-5beta-cholan-24-oic acid [extracellular]. 3-beta hydroxysteroid dehydrogenase, NAD+ dependent, isochenodeoxycholate specific, encoded by 479437.5.1755.peg or 479437.5.208.peg.

Genes: Eggerthella_lenta_ATCC25559.CDS.1731_CDS, Eggerthella_lenta_ATCC25559.CDS.1731, 479437.5.2578.peg, 479437.5.1370.peg, 479437.5.726.peg, 479437.5.1755.peg, 479437.5.208.peg